Pyrimidine metabolism in Lactiplantibacillus plantarum subsp. plantarum
Subsystem of Lactobacillus plantarum subsp. plantarum strain CGMCC 1.557 (Tjmoutinho/Lactobacillus), a genome-scale metabolic model of Lactiplantibacillus plantarum subsp. plantarum. It holds 43 reactions and 45 genes.
The model file names no subsystems; reactions are grouped by the subsystem or pathway that their identifiers have in BiGG, VMH, KEGG or MetaCyc, so a group may be only a fragment of its pathway.

1. ATP:CMP phosphotransferase (rxn00364_c), EC 2.7.4.14, 2.7.4.25
   ATP + CMP + H+ <=> ADP + CDP  (cytosol)
   Genes: 337330_._9_._peg_._1088

2. 2'-Deoxycytidine diphosphate:oxidized-thioredoxin 2'-oxidoreductase (rxn06076_c), EC 1.17.4.1
   CDP + trdrd => H2O + dCDP + trdox  (cytosol)
   Genes: (337330_._9_._peg_._1838 or 337330_._9_._peg_._3182) and (337330_._9_._peg_._3179 or 337330_._9_._peg_._3180 or 337330_._9_._peg_._86) and (337330_._9_._peg_._3181 or 337330_._9_._peg_._87)

3. ATP:dCDP phosphotransferase (rxn01673_c), EC 2.7.4.6
   ATP + dCDP <=> ADP + dCTP  (cytosol)
   Genes: 337330_._9_._peg_._2834

4. ATP:dCMP phosphotransferase (rxn01219_c), EC 2.7.4.14, 2.7.4.25
   ATP + H+ + dCMP <=> ADP + dCDP  (cytosol)
   Genes: 337330_._9_._peg_._1088

5. NADPH:oxidized-thioredoxin oxidoreductase (rxn05289_c), EC 1.6.4.5, 1.8.1.9
   NADPH + H+ + trdox <=> NADP + trdrd  (cytosol)
   Genes: 337330_._9_._peg_._146 or 337330_._9_._peg_._1771 or 337330_._9_._peg_._3116

6. 2'-Deoxyuridine 5'-triphosphate:oxydized-thioredoxin 2'-oxidoreductase (rxn05235_c), EC 1.17.4.2
   CTP + trdrd => H2O + dCTP + trdox  (cytosol)
   Genes: 337330_._9_._peg_._2080

7. 2'-Deoxyuridine 5'-triphosphate:oxydized-thioredoxin 2'-oxidoreductase (rxn05236_c), EC 1.17.4.2
   UTP + trdrd => H2O + dUTP + trdox  (cytosol)
   Genes: 337330_._9_._peg_._2080

8. ATP:dUDP phosphotransferase (rxn01678_c), EC 2.7.4.6
   ATP + dUDP <=> ADP + dUTP  (cytosol)
   Genes: 337330_._9_._peg_._2834

9. dUTP nucleotidohydrolase (rxn01519_c), EC 3.6.1.19, 3.6.1.23
   H2O + dUTP => PPi + 2 H+ + dUMP  (cytosol)
   Genes: 337330_._9_._peg_._64 or 337330_._9_._peg_._2448

10. ATP:deoxyuridine 5'-phosphotransferase (rxn01518_c), EC 2.7.1.21
   ATP + Deoxyuridine <=> ADP + H+ + dUMP  (cytosol)
   Genes: 337330_._9_._peg_._1590

11. ATP:dUMP phosphotransferase (rxn01517_c), EC 2.7.4.4, 2.7.4.9
   ATP + H+ + dUMP <=> ADP + dUDP  (cytosol)
   Genes: 337330_._9_._peg_._847

12. 5,10-Methylenetetrahydrofolate:dUMP C-methyltransferase (rxn01520_c), EC 2.1.1.45
   5-10-Methylenetetrahydrofolate + dUMP => dTMP + Dihydrofolate  (cytosol)
   Genes: 337330_._9_._peg_._1077

13. ATP:thymidine 5'-phosphotransferase (rxn01143_c), EC 2.7.1.21
   ATP + Thymidine <=> ADP + H+ + dTMP  (cytosol)
   Genes: 337330_._9_._peg_._1590

14. ATP:dTMP phosphotransferase (rxn01513_c), EC 2.7.4.12, 2.7.4.13, 2.7.4.9
   ATP + H+ + dTMP <=> ADP + dTDP  (cytosol)
   Genes: 337330_._9_._peg_._95

15. ATP:dTDP phosphotransferase (rxn01512_c), EC 2.7.4.6
   ATP + dTDP <=> ADP + TTP  (cytosol)
   Genes: 337330_._9_._peg_._2834

16. 2'-Deoxyuridine 5'-diphosphate:oxidized-thioredoxin 2'-oxidoreductase (rxn06075_c), EC 1.17.4.1
   UDP + trdrd => H2O + dUDP + trdox  (cytosol)
   Genes: (337330_._9_._peg_._1838 or 337330_._9_._peg_._3182) and (337330_._9_._peg_._3179 or 337330_._9_._peg_._3180 or 337330_._9_._peg_._86) and (337330_._9_._peg_._3181 or 337330_._9_._peg_._87)

17. ATP:CDP phosphotransferase (rxn00409_c), EC 2.7.4.6
   ATP + CDP <=> ADP + CTP  (cytosol)
   Genes: 337330_._9_._peg_._2834

18. UTP:ammonia ligase(ADP-forming) (rxn00410_c), EC 6.3.4.2
   ATP + NH3 + UTP <=> ADP + Phosphate + CTP + 2 H+  (cytosol)
   Genes: 337330_._9_._peg_._3040 or 337330_._9_._peg_._159

19. dCMP aminohydrolase (rxn01217_c), EC 3.5.4.12
   H2O + H+ + dCMP => NH3 + dUMP  (cytosol)
   Genes: 337330_._9_._peg_._1366

20. Orotidine-5'-phosphate:diphosphate phospho-alpha-D-ribosyl-transferase (rxn01362_c), EC 2.4.2.10
   PRPP + Orotate => PPi + H+ + Orotidylic acid  (cytosol)
   Genes: 337330_._9_._peg_._1856 or 337330_._9_._peg_._1878

21. orotidine-5'-phosphate carboxy-lyase (UMP-forming) (rxn00710_c), EC 4.1.1.23
   H+ + Orotidylic acid => CO2 + UMP  (cytosol)
   Genes: 337330_._9_._peg_._1857

22. GTP:uridine 5'-phosphotransferase (rxn00713_c), EC 2.7.1.48
   GTP + Uridine <=> GDP + H+ + UMP  (cytosol)
   Genes: 337330_._9_._peg_._798

23. ATP:UMP phosphotransferase (rxn00119_c), EC 2.7.4.14, 2.7.4.22, 2.7.4.4
   ATP + H+ + UMP <=> ADP + UDP  (cytosol)
   Genes: 337330_._9_._peg_._402 or 337330_._9_._peg_._847

24. ATP:uridine 5'-phosphotransferase (rxn00709_c), EC 2.7.1.48
   ATP + Uridine <=> ADP + H+ + UMP  (cytosol)
   Genes: 337330_._9_._peg_._798

25. ITP:uridine 5'-phosphotransferase (rxn00715_c), EC 2.7.1.48
   ITP + Uridine <=> H+ + IDP + UMP  (cytosol)
   Genes: 337330_._9_._peg_._798

26. ITP:cytidine 5'-phosphotransferase (rxn00707_c), EC 2.7.1.48
   ITP + Cytidine <=> CMP + H+ + IDP  (cytosol)
   Genes: 337330_._9_._peg_._1088

27. (S)-Dihydroorotate amidohydrolase (rxn01465_c), EC 3.5.2.3
   H2O + S-Dihydroorotate <=> H+ + N-Carbamoyl-L-aspartate  (cytosol)
   Genes: 337330_._9_._peg_._1861

28. GTP:cytidine 5'-phosphotransferase (rxn00369_c), EC 2.7.1.-, 2.7.1.48
   GTP + Cytidine <=> GDP + CMP + H+  (cytosol)
   Genes: 337330_._9_._peg_._798

29. 2',3'-Cyclic CMP 3'-nucleotidohydrolase (rxn02762_c), EC 3.1.4.16
   H2O + 2',3'-Cyclic CMP => H+ + 3'-CMP  (cytosol)
   Genes: 337330_._9_._peg_._2442

30. 5,6-Dihydrouracil:NAD+ oxidoreductase (rxn00719_c), EC 1.3.1.1
   NAD + Hydrouracil <=> NADH + H+ + Uracil  (cytosol)
   Genes: 337330_._9_._peg_._1221

31. uracil hydro-lyase (adding D-ribose 5-phosphate;pseudouridine-5'-phosphate-forming) (rxn00776_c), EC 3.2.-.-, 4.2.1.70
   Uracil + ribose-5-phosphate => H2O + Pseudouridine 5'-phosphate  (cytosol)
   Genes: 337330_._9_._peg_._1001 and 337330_._9_._peg_._1094 and 337330_._9_._peg_._623

32. UMP:diphosphate phospho-alpha-D-ribosyltransferase (rxn00711_c), EC 2.4.2.9
   Uracil + PRPP => PPi + H+ + UMP  (cytosol)
   Genes: (337330_._9_._peg_._1002 or 337330_._9_._peg_._1863) and 337330_._9_._peg_._1585

33. Uridine:phosphate alpha-D-ribosyltransferase (rxn01366_c), EC 2.4.2.2, 2.4.2.3
   Phosphate + Uridine <=> Uracil + Ribose 1-phosphate  (cytosol)
   Genes: 337330_._9_._peg_._2731

34. 2',3'-Cyclic UMP 3'-nucleotidohydrolase (rxn02522_c), EC 3.1.4.16
   H2O + 2',3'-Cyclic UMP => H+ + 3'-UMP  (cytosol)
   Genes: 337330_._9_._peg_._2442

35. hydrogen-carbonate:L-glutamine amido-ligase (ADP-forming, carbamate-phosphorylating) (rxn00414_c), EC 6.3.5.5
   H2O + 2 ATP + L-Glutamine + H2CO3 => 2 ADP + Phosphate + L-Glutamate + 2 H+ + Carbamoylphosphate  (cytosol)
   Genes: (337330_._9_._peg_._1003 or 337330_._9_._peg_._1860 or 337330_._9_._peg_._3067) and (337330_._9_._peg_._1004 or 337330_._9_._peg_._1859 or 337330_._9_._peg_._3066)

36. Carbamoyl-phosphate:L-aspartate carbamoyltransferase (rxn01018_c), EC 2.1.3.2
   L-Aspartate + Carbamoylphosphate => Phosphate + H+ + N-Carbamoyl-L-aspartate  (cytosol)
   Genes: 337330_._9_._peg_._1862

37. ATP:cytidine 5'-phosphotransferase (rxn00365_c), EC 2.7.1.-, 2.7.1.213, 2.7.1.48
   ATP + Cytidine <=> ADP + CMP + H+  (cytosol)
   Genes: 337330_._9_._peg_._798

38. Deoxycytidine aminohydrolase (rxn01800_c), EC 3.5.4.14, 3.5.4.5
   H2O + H+ + Deoxycytidine => NH3 + Deoxyuridine  (cytosol)
   Genes: 337330_._9_._peg_._835

39. Cytidine aminohydrolase (rxn01368_c), EC 3.5.4.5
   H2O + H+ + Cytidine => NH3 + Uridine  (cytosol)
   Genes: 337330_._9_._peg_._835

40. 5,6-Dihydrothymine:NAD+ oxidoreductase (rxn01027_c), EC 1.3.1.1
   NAD + Dihydrothymine <=> NADH + H+ + Thymine  (cytosol)
   Genes: 337330_._9_._peg_._1221

41. ATP:UDP phosphotransferase (rxn00117_c), EC 2.7.4.6
   ATP + UDP <=> ADP + UTP  (cytosol)
   Genes: 337330_._9_._peg_._2834

42. UTP:L-glutamine amido-ligase (ADP-forming) (rxn00412_c), EC 6.3.4.2
   H2O + ATP + L-Glutamine + UTP => ADP + Phosphate + L-Glutamate + CTP + 2 H+  (cytosol)
   Genes: 337330_._9_._peg_._3040 or 337330_._9_._peg_._159

43. UTP:cytidine 5'-phosphotransferase (rxn00368_c), EC 2.7.1.48
   UTP + Cytidine <=> UDP + CMP + H+  (cytosol)
   Genes: 337330_._9_._peg_._798